Path2Models BMID000000141767: Reactions with no subsystem (part 3 of 3)
Organism: Thermosipho melanesiensis (strain BI429 / DSM 12029)
452 reactions and 247 genes.

311. MNXR23868_i, EC 1.1.1.100
   H(+) + NADPH + a 3-oxo-octanoyl-[acp] ⇌ a (R)-3-hydroxyoctanoyl-[acp] + NADP(+)  (intracellular)
   Genes: MetaCyc_GHM1_1897_MONOMER

312. MNXR20007_i, EC 4.2.1.59
   H2O + a trans oct-2-enoyl-[acp] ⇌ a (R)-3-hydroxyoctanoyl-[acp]  (intracellular)

313. MNXR64011_i, EC 1.1.1.100
   H(+) + a cis,cis-delta13,31-3-oxo-C50:2-[acp] + NADPH ⇌ a cis,cis-delta13,31-3-hydroxy C50:2-[acp] + NADP(+)  (intracellular)
   Genes: MetaCyc_GHM1_1897_MONOMER

314. R09093 (MNXR18591_i)
   (6R)-5,10-methylenetetrahydrofolate + H2O ⇌ formaldehyde + (6S)-5,6,7,8-tetrahydrofolate  (intracellular)

315. MNXR62026_i, EC 2.1.2.9
   (6S)-5,6,7,8-tetrahydrofolate + N-formylmethionyl-tRNA(fMet) ⇌ 10-formyltetrahydrofolate(2-) + L-methionyl-tRNA(fMet)  (intracellular)
   Genes: MetaCyc_GHM1_249_MONOMER

316. MNXR9218_i, EC 2.1.1.195
   2 H(+) + S-adenosyl-L-homocysteine + cobalt-precorrin-6A ⇌ S-adenosyl-L-methionine + cobalt-precorrin-5B  (intracellular)
   Genes: MetaCyc_GHM1_744_MONOMER

317. MNXR9226_i, EC 3.7.1.12
   H2O + cobalt-precorrin-5A ⇌ H(+) + cobalt-precorrin-5B + acetaldehyde  (intracellular)
   Genes: MetaCyc_GHM1_749_MONOMER

318. MNXR19333_i, EC 1.13.12.16
   nitroethane + dioxygen ⇌ nitrite + acetaldehyde + MNXM9214_i  (intracellular)
   Genes: MetaCyc_GHM1_1108_MONOMER or MetaCyc_GHM1_1649_MONOMER

319. MNXR37815_i, EC 2.1.1.151
   H(+) + S-adenosyl-L-homocysteine + cobalt-precorrin-3 ⇌ S-adenosyl-L-methionine + cobalt-precorrin-2  (intracellular)
   Genes: MetaCyc_GHM1_747_MONOMER

320. MNXR63613_i, EC 4.99.1.3
   4 H(+) + cobalt-precorrin-2 ⇌ precorrin-2(7-) + Co(2+)  (intracellular)

321. MNXR24116_i
   H(+) + S-adenosyl-L-homocysteine + a [protein]-N5-methyl-L-glutamine ⇌ S-adenosyl-L-methionine + a [protein]-L-glutamine  (intracellular)
   Genes: MetaCyc_GHM1_1480_MONOMER

322. MNXR24845_i, EC 2.1.1.33
   S-adenosyl-L-homocysteine + N7-methylguanine46 in tRNA ⇌ guanine46 in tRNA + S-adenosyl-L-methionine  (intracellular)
   Genes: MetaCyc_GHM1_1853_MONOMER

323. MNXR22261_i, EC 1.4.3.19
   H(+) + 2-iminoacetate + hydrogen peroxide ⇌ glycine + dioxygen  (intracellular)
   Genes: MetaCyc_GHM1_287_MONOMER

324. MNXR22215_i
   2 Fe(2+) + 2 dioxygen ⇌ 2 Fe(3+) + 2 superoxide  (intracellular)

325. MNXR62621_i
   H(+) + Fe(2+) + hydrogen peroxide ⇌ Fe(3+) + H2O + hydroxyl  (intracellular)

326. MNXR62372_i
   H(+) + 8-oxo-dGTP ⇌ dGTP(3-) + hydroxyl  (intracellular)

327. MNXR62371_i
   H(+) + 8-oxo-GTP ⇌ GTP + hydroxyl  (intracellular)

328. rubredoxin:superoxide oxidoreductase (MNXR19249_i), EC 1.15.1.2
   2 H(+) + superoxide + a reduced rubredoxin ⇌ hydrogen peroxide + an oxidized rubredoxin  (intracellular)
   Genes: MetaCyc_GHM1_1254_MONOMER

329. MNXR22557_i
   pyruvate + hydroxylamine ⇌ H2O + pyruvate oxime  (intracellular)

330. MNXR22800_i
   2 a biotinylated [BCCP monomer] ⇌ a biotinylated [BCCP dimer]  (intracellular)

331. R07464 (MNXR17318_i)
   4-methyl-5-(2-phosphonatooxyethyl)thiazole(2-) ⇌ C15815 + 1-deoxy-D-xylulose 5-phosphate(2-) + L-tyrosine zwitterion  (intracellular)
   Genes: Tmel_1599

332. MNXR21031_i
   (5-hydroxyindol-3-yl)acetaldehyde + L-cysteine zwitterion ⇌ 5-hydroxyindole thiazolidine carboxylate + H2O  (intracellular)

333. MNXR20037_i, EC 5.3.3.14
   a cis-Δ3-decenoyl-[acp] ⇌ a trans-Δ2-decenoyl-[acp]  (intracellular)

334. MNXR14470_i, EC 3.2.1.-, 3.2.1.20, 3.2.1.3
   H2O + nigerose ⇌ 2 alpha-D-glucose  (intracellular)
   Genes: MetaCyc_GHM1_735_MONOMER or MetaCyc_GHM1_811_MONOMER or MetaCyc_GHM1_1064_MONOMER or MetaCyc_GHM1_1279_MONOMER

335. MNXR61972_i, EC 2.4.1.21
   ADP + alpha-D-glucose ⇌ ADP-D-glucose + alpha-D-glucose  (intracellular)
   Genes: MetaCyc_GHM1_82_MONOMER

336. MNXR61970_i, EC 2.4.1.18
   alpha-D-glucose ⇌ glycogen  (intracellular)
   Genes: MetaCyc_GHM1_356_MONOMER

337. MNXR63227_i, EC 3.2.1.68
   H2O + glycogen ⇌ linear maltodextrin  (intracellular)
   Genes: MetaCyc_GHM1_572_MONOMER

338. MNXR61837_i, EC 5.4.99.15
   linear maltodextrin ⇌ a maltooligosyl-trehalose  (intracellular)

339. MNXR61690_i, EC 3.2.1.141
   alpha,alpha-trehalose + linear maltodextrin ⇌ a maltooligosyl-trehalose  (intracellular)
   Genes: MetaCyc_GHM1_482_MONOMER or MetaCyc_GHM1_816_MONOMER or MetaCyc_GHM1_1642_MONOMER

340. MNXR62565_i, EC 3.2.1.-
   starch + H2O ⇌ D-glucopyranose + linear maltodextrin + beta-maltose  (intracellular)
   Genes: MetaCyc_GHM1_482_MONOMER or MetaCyc_GHM1_816_MONOMER or MetaCyc_GHM1_1642_MONOMER

341. 1,4-alpha-D-Glucan:orthophosphate alpha-D-glucosyltransferase (MNXR59286_i), EC 2.4.1.1
   linear maltodextrin + phosphate ⇌ linear maltodextrin + alpha-D-glucose 1-phosphate(2-)  (intracellular)
   Genes: MetaCyc_GHM1_1860_MONOMER

342. MNXR37313_i
   beta-D-glucose 1-phosphate(2-) ⇌ alpha-D-glucose 1-phosphate(2-)  (intracellular)

343. MNXR61973_i, EC 2.4.1.1
   limit dextrin + alpha-D-glucose 1-phosphate(2-) ⇌ glycogen + phosphate  (intracellular)
   Genes: MetaCyc_GHM1_1860_MONOMER

344. MNXR37145_i, EC 2.4.1.1
   alpha-maltotetraose + alpha-D-glucose 1-phosphate(2-) ⇌ glycogen + phosphate  (intracellular)
   Genes: MetaCyc_GHM1_1860_MONOMER

345. MNXR37629_i, EC 2.4.1.1
   a long-linear glucan + phosphate ⇌ a long-linear glucan + alpha-D-glucose 1-phosphate(2-)  (intracellular)
   Genes: MetaCyc_GHM1_1860_MONOMER

346. MNXR22480_i, EC 3.2.1.1
   H2O + a long-linear glucan ⇌ a short glucan  (intracellular)
   Genes: MetaCyc_GHM1_482_MONOMER or MetaCyc_GHM1_816_MONOMER or MetaCyc_GHM1_1642_MONOMER

347. MNXR37560_i, EC 2.4.1.1
   a linear malto-oligosaccharide + phosphate ⇌ a linear malto-oligosaccharide + alpha-D-glucose 1-phosphate(2-)  (intracellular)
   Genes: MetaCyc_GHM1_1860_MONOMER

348. MNXR37839_i, EC 2.4.1.1
   alpha-D-glucose 1-phosphate(2-) ⇌ a debranched limit dextrin + phosphate  (intracellular)
   Genes: MetaCyc_GHM1_1860_MONOMER

349. MNXR19762_i, EC 3.2.1.33
   beta-D-glucose + a debranched limit dextrin ⇌ a limit dextrin with short branches + H2O  (intracellular)

350. MNXR63669_i, EC 2.4.1.25
   limit dextrin ⇌ a limit dextrin with short branches  (intracellular)
   Genes: MetaCyc_GHM1_816_MONOMER

351. MNXR63884_i, EC 3.2.1.33
   H2O + limit dextrin ⇌ alpha-maltotetraose + a debranched limit dextrin  (intracellular)
   Genes: MetaCyc_GHM1_572_MONOMER

352. MNXR39737_i, EC 2.4.1.1
   alpha-maltotriose + alpha-D-glucose 1-phosphate(2-) ⇌ alpha-maltotetraose + phosphate  (intracellular)
   Genes: MetaCyc_GHM1_1860_MONOMER

353. MNXR39730_i, EC 2.4.1.25
   beta-D-glucose + alpha-maltotetraose ⇌ alpha-maltotriose + beta-maltose  (intracellular)

354. MNXR39720_i, EC 3.2.1.20
   H2O + alpha-maltotriose ⇌ beta-maltose + alpha-D-glucose  (intracellular)
   Genes: MetaCyc_GHM1_1673_MONOMER

355. MNXR61672_i, EC 3.2.1.1
   starch + H2O ⇌ glucose + beta-maltose  (intracellular)
   Genes: MetaCyc_GHM1_482_MONOMER or MetaCyc_GHM1_816_MONOMER or MetaCyc_GHM1_1642_MONOMER

356. MNXR14493_i, EC 3.2.1.107, 3.2.1.20, 3.2.1.22, 3.2.1.48, 3.2.1.84
   H2O + alpha-maltose ⇌ 2 alpha-D-glucose  (intracellular)
   Genes: MetaCyc_GHM1_1673_MONOMER

357. MNXR62020_i, EC 3.2.1.20
   H2O + alpha-D-glucose ⇌ alpha-D-glucose + alpha-D-glucose  (intracellular)
   Genes: MetaCyc_GHM1_1673_MONOMER

358. MNXR61734_i, EC 3.2.1.1, 3.2.1.98
   H2O + alpha-D-glucose ⇌ alpha-maltohexaose + alpha-D-glucose  (intracellular)
   Genes: MetaCyc_GHM1_482_MONOMER or MetaCyc_GHM1_816_MONOMER or MetaCyc_GHM1_1642_MONOMER

359. MNXR61869_i, EC 3.2.1.1
   H2O + alpha-D-glucose ⇌ alpha-maltopentaose + alpha-D-glucose  (intracellular)
   Genes: MetaCyc_GHM1_482_MONOMER or MetaCyc_GHM1_816_MONOMER or MetaCyc_GHM1_1642_MONOMER

360. MNXR63885_i, EC 2.4.1.1
   phosphate + alpha-D-glucose ⇌ alpha-D-glucose 1-phosphate(2-) + alpha-D-glucose  (intracellular)
   Genes: MetaCyc_GHM1_1860_MONOMER

361. MNXR49336_i, EC 5.2.1.8
   peptidylproline (ω = 180) ⇌ peptidylproline (ω = 0)  (intracellular)
   Genes: MetaCyc_GHM1_98_MONOMER

362. MNXR61742_i, EC 3.4.11.15, 3.4.11.20, 3.4.11.21, 3.4.11.3, 3.4.11.6, 3.4.18.1, 3.4.21.-, 3.4.21.1, 3.4.21.10, 3.4.21.100, 3.4.21.102, 3.4.21.103, 3.4.21.106, 3.4.21.107, 3.4.21.108, 3.4.21.109, 3.4.21.112, 3.4.21.117, 3.4.21.118, 3.4.21.12, 3.4.21.19, 3.4.21.2, 3.4.21.20, 3.4.21.25, 3.4.21.26, 3.4.21.3, 3.4.21.34, 3.4.21.35, 3.4.21.36, 3.4.21.37, 3.4.21.39, 3.4.21.4, 3.4.21.48, 3.4.21.49, 3.4.21.50, 3.4.21.53, 3.4.21.57, 3.4.21.59, 3.4.21.61, 3.4.21.62, 3.4.21.63, 3.4.21.64, 3.4.21.65, 3.4.21.66, 3.4.21.67, 3.4.21.70, 3.4.21.71, 3.4.21.76, 3.4.21.78, 3.4.21.79, 3.4.21.80, 3.4.21.81, 3.4.21.82, 3.4.21.90, 3.4.21.91, 3.4.21.92, 3.4.21.93, 3.4.21.94, 3.4.21.96, 3.4.21.97, 3.4.21.99, 3.4.22.1, 3.4.22.10, 3.4.22.15, 3.4.22.16, 3.4.22.2, 3.4.22.25, 3.4.22.27, 3.4.22.3, 3.4.22.30, 3.4.22.31, 3.4.22.32, 3.4.22.33, 3.4.22.34, 3.4.22.35, 3.4.22.37, 3.4.22.38, 3.4.22.39, 3.4.22.41, 3.4.22.42, 3.4.22.43, 3.4.22.44, 3.4.22.46, 3.4.22.47, 3.4.22.48, 3.4.22.50, 3.4.22.51, 3.4.22.52, 3.4.22.6, 3.4.22.67, 3.4.22.7, 3.4.22.8, 3.4.23.1, 3.4.23.12, 3.4.23.16, 3.4.23.18, 3.4.23.19, 3.4.23.2, 3.4.23.20, 3.4.23.21, 3.4.23.22, 3.4.23.23, 3.4.23.24, 3.4.23.25, 3.4.23.26, 3.4.23.28, 3.4.23.29, 3.4.23.3, 3.4.23.30, 3.4.23.31, 3.4.23.32, 3.4.23.34, 3.4.23.40, 3.4.23.41, 3.4.23.42, 3.4.23.44, 3.4.23.47, 3.4.23.49, 3.4.23.5, 3.4.24.1, 3.4.24.11, 3.4.24.12, 3.4.24.15, 3.4.24.17, 3.4.24.18, 3.4.24.20, 3.4.24.21, 3.4.24.22, 3.4.24.23, 3.4.24.24, 3.4.24.25, 3.4.24.26, 3.4.24.27, 3.4.24.28, 3.4.24.29, 3.4.24.30, 3.4.24.31, 3.4.24.33, 3.4.24.34, 3.4.24.35, 3.4.24.36, 3.4.24.37, 3.4.24.38, 3.4.24.39, 3.4.24.40, 3.4.24.41, 3.4.24.42, 3.4.24.43, 3.4.24.44, 3.4.24.45, 3.4.24.46, 3.4.24.47, 3.4.24.48, 3.4.24.49, 3.4.24.50, 3.4.24.51, 3.4.24.52, 3.4.24.53, 3.4.24.54, 3.4.24.6, 3.4.24.60, 3.4.24.61, 3.4.24.62, 3.4.24.63, 3.4.24.65, 3.4.24.66, 3.4.24.67, 3.4.24.69, 3.4.24.72, 3.4.24.73, 3.4.24.74, 3.4.24.78, 3.4.24.81, 3.4.24.83, 3.4.24.85, 3.4.25.1, 5.3.4.1
   protein polypeptide chain ⇌ a peptide  (intracellular)
   Genes: MetaCyc_GHM1_1037_MONOMER or MetaCyc_GHM1_1554_MONOMER or MetaCyc_GHM1_237_MONOMER or MetaCyc_GHM1_1859_MONOMER

363. MNXR61744_i, EC 3.4.11.18
   H2O + a protein with N-terminal methionine ⇌ L-methionine zwitterion + a peptide  (intracellular)
   Genes: MetaCyc_GHM1_1028_MONOMER

364. MNXR61767_i, EC 3.4.19.3, 3.4.19.6
   H2O + a 5-oxoprolyl-peptide ⇌ a peptide + 5-oxo-L-prolinate  (intracellular)
   Genes: MetaCyc_GHM1_808_MONOMER

365. MNXR61786_i, EC 3.4.21.89
   H2O + a peptide with a leader sequence ⇌ a leader sequence + a peptide  (intracellular)
   Genes: MetaCyc_GHM1_1861_MONOMER

366. MNXR61809_i, EC 3.4.24.57
   H2O + a O-sialoglycoprotein ⇌ a peptide  (intracellular)
   Genes: MetaCyc_GHM1_665_MONOMER

367. MNXR61739_i, EC 3.4.11.1, 3.4.11.14, 3.4.11.16, 3.4.11.9, 3.4.16.5, 3.4.17.1, 3.4.17.18, 3.4.17.19
   H2O + a peptide ⇌ an L-amino acid + a peptide  (intracellular)
   Genes: MetaCyc_GHM1_552_MONOMER or MetaCyc_GHM1_1591_MONOMER

368. MNXR36924_i, EC 3.4.13.21
   an L-amino acid + L-aspartate(1-) ⇌ a dipetide with aspartate at N-terminal + H2O  (intracellular)
   Genes: MetaCyc_GHM1_1785_MONOMER

369. MNXR61741_i, EC 3.4.11.-, 3.4.11.13, 3.4.11.22, 3.4.11.23
   H2O + protein polypeptide chain ⇌ an L-amino acid + a peptide  (intracellular)
   Genes: MetaCyc_GHM1_1591_MONOMER

370. MNXR37938_i, EC 3.4.19.-
   aspartate(1-) + an L-amino acid ⇌ β-aspartyl dipeptide + H2O  (intracellular)
   Genes: MetaCyc_GHM1_623_MONOMER

371. MNXR62447_i, EC 3.4.24.84
   a peptide + a protein c-terminal S-farnesyl-L-cysteine ⇌ a protein S-farnesyl-L-cysteine  (intracellular)
   Genes: MetaCyc_GHM1_381_MONOMER

372. MNXR48354_i, EC 5.4.99.12
   a tRNA pseudouridine38-40 ⇌ a tRNA uridine38-40  (intracellular)
   Genes: MetaCyc_GHM1_1099_MONOMER or MetaCyc_GHM1_988_MONOMER

373. MNXR62631_i, EC 3.1.1.3
   H2O + a dietary all-trans-retinyl ester ⇌ oleate + all-trans-retinol  (intracellular)
   Genes: MetaCyc_GHM1_980_MONOMER

374. MNXR63103_i, EC 3.2.1.21
   H2O + linustatin ⇌ beta-D-glucose + linamarin  (intracellular)
   Genes: MetaCyc_GHM1_1700_MONOMER

375. MNXR63102_i, EC 3.2.1.21
   H2O + (R)-4-hydroxymandelonitrile beta-D-glucoside ⇌ beta-D-glucose + hydrogen cyanide + 4-hydroxybenzaldehyde  (intracellular)
   Genes: MetaCyc_GHM1_1700_MONOMER

376. cellobiose glucohydrolase (MNXR10073_i), EC 3.2.1.108, 3.2.1.21, 3.2.1.74
   2 beta-D-glucose ⇌ beta-cellobiose + H2O  (intracellular)
   Genes: MetaCyc_GHM1_1700_MONOMER

377. MNXR49061_i, EC 3.2.1.21
   beta-D-glucose + a non glucosylated glucose acceptor ⇌ beta-D-glucoside + H2O  (intracellular)
   Genes: MetaCyc_GHM1_1700_MONOMER

378. MNXR23025_i, EC 3.2.1.21
   H2O + cis-beta-D-glucosyl-2-hydroxycinnamate ⇌ beta-D-glucose + cis-2-coumarate  (intracellular)
   Genes: MetaCyc_GHM1_1700_MONOMER

379. MNXR63104_i, EC 3.2.1.21
   H2O + neolinustatin ⇌ beta-D-glucose + lotaustralin  (intracellular)
   Genes: MetaCyc_GHM1_1700_MONOMER

380. MNXR62354_i, EC 2.4.1.227
   H(+) + N-acetylmuramoyl-L-alanyl-D-glutamyl-L-lysyl-D-alanine-diphosphoundecaprenyl-N-acetylglucosamine + UDP ⇌ N-acetylmuramoyl-L-alanyl-γ-D-glutamyl-L-lysyl- D-alanyl-diphosphoundecaprenol + UDP-N-acetyl-alpha-D-glucosamine(2-)  (intracellular)
   Genes: MetaCyc_GHM1_939_MONOMER

381. MNXR37391_i, EC 2.7.8.13
   ditrans,octacis-undecaprenyl phosphate + UDP-N-acetylmuramoyl-L-alanyl-γ-D-glutamyl-L-lysyl-D-alanine ⇌ N-acetylmuramoyl-L-alanyl-γ-D-glutamyl-L-lysyl- D-alanyl-diphosphoundecaprenol + UMP(2-)  (intracellular)
   Genes: MetaCyc_GHM1_711_MONOMER

382. RXN-14025
   UMP(2-) + H2O ⇌ uridine + phosphate  (intracellular)

383. MNXR36198_i, EC 2.7.8.13
   UDP-N-acetylmuramoyl-L-alanyl-gamma-D-glutamyl-L-lysyl-D-alanyl-D-alanine(3-) + ditrans,octacis-undecaprenyl phosphate ⇌ undecaprenyldiphosphonato-N-acetylmuramoyl-L-alanyl-D-gamma-glutamyl-L-lysyl-D-alanyl-D-alanine + UMP(2-)  (intracellular)
   Genes: MetaCyc_GHM1_711_MONOMER

384. MNXR62269_i, EC 2.7.8.-
   UDP-N-acetylmuramoyl-L-alanyl-D-glutamyl-6-carboxy-L-lysyl-D-alanyl-D-alanine + trans,octacis-decaprenyl phosphate ⇌ N-acetylmuramoyl-pentapeptide-diphospho-decaprenol + UMP(2-)  (intracellular)
   Genes: MetaCyc_GHM1_711_MONOMER

385. MNXR62270_i, EC 2.4.1.227
   H(+) + N-acetylglucosamine--N-acetylmuramyl-(pentapeptide) pyrophosphoryl-decaprenol + UDP ⇌ N-acetylmuramoyl-pentapeptide-diphospho-decaprenol + UDP-N-acetyl-alpha-D-glucosamine(2-)  (intracellular)
   Genes: MetaCyc_GHM1_939_MONOMER

386. MNXR24190_i, EC 6.5.1.-
   a 3' half-tRNA molecule with a hydroxyl on its 5' end ⇌ a ligated tRNA  (intracellular)
   Genes: MetaCyc_GHM1_1210_MONOMER

387. MNXR9565_i, EC 1.14.11.34
   H(+) + H2O + guanidine + (S)-1-pyrroline-5-carboxylate ⇌ H(+) + N(omega)-hydroxyarginine  (intracellular)

388. MNXR62102_i, EC 2.5.1.17
   ATP + cob(I)yrinate a,c-diamide ⇌ adenosylcob(III)yrinate a,c-diamide + triphosphate(4-)  (intracellular)
   Genes: MetaCyc_GHM1_1840_MONOMER or MetaCyc_GHM1_908_MONOMER

389. RXN-14026
   CMP + H2O ⇌ cytidine + phosphate  (intracellular)

390. MNXR63873_i, EC 2.7.7.-
   single-stranded DNA ⇌ a short RNA Segment  (intracellular)
   Genes: MetaCyc_GHM1_1083_MONOMER

391. MNXR8754_i, EC 5.1.3.3, 5.1.3.-
   beta-D-galactose ⇌ alpha-D-galactose  (intracellular)

392. MNXR20373_i, EC 2.7.1.6
   H(+) + alpha-D-galactose 1-phosphate(2-) + ADP ⇌ ATP + alpha-D-galactose  (intracellular)
   Genes: MetaCyc_GHM1_449_MONOMER

393. MNXR63637_i, EC 2.6.1.-
   H(+) + an aminated amine donor + vanillin ⇌ vanillylamine + a deaminated amine donor  (intracellular)
   Genes: MetaCyc_GHM1_907_MONOMER

394. MNXR23556_i, EC 2.1.3.-
   carbamoyl phosphate(2-) + L-canaline ⇌ O-ureidohomoserine + phosphate  (intracellular)
   Genes: MetaCyc_GHM1_1876_MONOMER

395. MNXR11325_i, EC 2.7.8.26
   H(+) + GMP(3-) + adenosylcobalamin 5'-phosphate ⇌ adenosylcobinamide-GDP + alpha-ribazole 5'-phosphate(2-)  (intracellular)
   Genes: MetaCyc_GHM1_904_MONOMER

396. MNXR63871_i
   ADP + single-stranded DNA + phosphate ⇌ a supercoiled duplex DNA + ATP  (intracellular)
   Genes: MetaCyc_GHM1_36_MONOMER or MetaCyc_GHM1_389_MONOMER or MetaCyc_GHM1_443_MONOMER or MetaCyc_GHM1_541_MONOMER or MetaCyc_GHM1_825_MONOMER

397. MNXR37671_i, EC 2.4.1.13
   H(+) + sucrose + ribonucleoside diphosphate ⇌ keto-D-fructose + a nucleoside diphosphate-glucose  (intracellular)
   Genes: MetaCyc_GHM1_557_MONOMER

398. MNXR62348_i, EC 3.4.16.4
   a peptidoglycan dimer (meso-diaminopimelate containing) + 2 H2O ⇌ a peptidoglycan with D,D cross-links (meso-diaminopimelate containing) + 2 D-alanine zwitterion + Undecaprenyl diphosphate  (intracellular)
   Genes: MetaCyc_GHM1_1228_MONOMER

399. MNXR21182_i
   4 H2O + 2 a peptidoglycan dimer (mycobacteria) ⇌ H(+) + a peptidoglycan with D,D cross-links (mycobacteria) + 4 D-alanine zwitterion + ω, mono-trans,octa-cis-decaprenyl diphosphate  (intracellular)

400. MNXR21372_i, EC 2.4.1.-
   H(+) + ω, mono-trans,octa-cis-decaprenyl diphosphate + a peptidoglycan dimer (mycobacteria) ⇌ 2 N-acetylglucosamine--N-acetylmuramyl-(pentapeptide) pyrophosphoryl-decaprenol  (intracellular)

401. MNXR21181_i
   4 H2O + 2 a peptidoglycan dimer (mycobacteria) ⇌ H(+) + a peptidoglycan with L,D cross-links (mycobacteria) + 4 D-alanine zwitterion + ω, mono-trans,octa-cis-decaprenyl diphosphate  (intracellular)

402. MNXR61525_i, EC 2.4.1.129
   undecaprenyldiphosphonato-N-acetyl-(N-acetylglucosaminyl)muramoyl-L-alanyl-gamma-D-glutamyl-L-lysyl-D-alanyl-D-alanine + peptidoglycan ⇌ peptidoglycan + Undecaprenyl diphosphate  (intracellular)
   Genes: MetaCyc_GHM1_1228_MONOMER or MetaCyc_GHM1_1788_MONOMER

403. MNXR61699_i, EC 3.2.1.17
   H2O + peptidoglycan ⇌ N-acetyl-D-glucosamine + a peptidoglycan with cleaved N-acetyl-glucosamine  (intracellular)
   Genes: MetaCyc_GHM1_967_MONOMER or MetaCyc_GHM1_1042_MONOMER

404. MNXR62355_i, EC 2.4.1.129
   H(+) + a peptidoglycan dimer (tetrapeptide) + Undecaprenyl diphosphate ⇌ 2 N-acetylmuramoyl-L-alanyl-D-isoglutaminyl-N-(β-D-asparaginyl)-L-lysyl-D-alanine-diphosphoundecaprenyl-N-acetylglucosamine  (intracellular)
   Genes: MetaCyc_GHM1_1228_MONOMER or MetaCyc_GHM1_1788_MONOMER

405. MNXR62347_i, EC 2.4.1.129
   H(+) + a peptidoglycan dimer (S. aureus) + Undecaprenyl diphosphate ⇌ 2 undecaprenyldiphospho-N-acetyl-(N-acetylglucosaminyl)muramoyl-L-alanyl-D-isoglutaminyl-(glycyl)5-L-lysyl-D-alanyl-D-alanine  (intracellular)
   Genes: MetaCyc_GHM1_1228_MONOMER or MetaCyc_GHM1_1788_MONOMER

406. MNXR63920_i, EC 2.4.1.129
   H(+) + a peptidoglycan dimer (meso-diaminopimelate containing) + Undecaprenyl diphosphate ⇌ 2 N-acetylmuramoyl-L-alanyl-D-glutamyl-meso-2,6-diaminopimelyl-D-alanyl-D-alanine-diphosphoundecaprenyl-N-acetylglucosamine  (intracellular)
   Genes: MetaCyc_GHM1_1228_MONOMER or MetaCyc_GHM1_1788_MONOMER

407. MNXR62357_i, EC 2.4.1.129
   H(+) + a peptidoglycan dimer (E. faeciums) + Undecaprenyl diphosphate ⇌ 2 N-acetylmuramoyl-L-alanyl-D-isoglutaminyl-N-(β-D-asparaginyl)-L-lysyl-D-alanyl-D-alanine-diphosphoundecaprenyl-N-acetylglucosamine  (intracellular)
   Genes: MetaCyc_GHM1_1228_MONOMER or MetaCyc_GHM1_1788_MONOMER

408. MNXR19655_i, EC 3.1.22.4
   DNA combined with exogenous DNA to form a recombinational junction ⇌ resolution of recombinational junction formation of two intact strands  (intracellular)
   Genes: MetaCyc_GHM1_316_MONOMER or MetaCyc_GHM1_1091_MONOMER or MetaCyc_GHM1_1599_MONOMER

409. RXN-14029
   a purine 2'-deoxyribonucleoside: + phosphate ⇌ purine nucleobase + 2-deoxy-alpha-D-ribose 1-phosphate(2-)  (intracellular)
   Genes: MetaCyc_GHM1_898_MONOMER or MetaCyc_GHM1_1587_MONOMER

410. MNXR37237_i, EC 2.4.2.1
   purine ribonucleoside + phosphate ⇌ alpha-D-ribose 1-phosphate(2-) + purine nucleobase  (intracellular)
   Genes: MetaCyc_GHM1_898_MONOMER or MetaCyc_GHM1_1587_MONOMER

411. MNXR37677_i, EC 2.4.2.1
   purine ribonucleoside + arsenate(2-) ⇌ ribose-1-arsenate + purine nucleobase  (intracellular)
   Genes: MetaCyc_GHM1_898_MONOMER or MetaCyc_GHM1_1587_MONOMER

412. MNXR62083_i, EC 2.4.2.2
   H(+) + pyrimidine nucleoside + phosphate ⇌ alpha-D-ribose 1-phosphate(2-) + pyrimidine nucleobase  (intracellular)
   Genes: MetaCyc_GHM1_1902_MONOMER

413. MNXR20567_i, EC 2.7.1.59
   H(+) + N-acetyl-D-glucosamine 6-phosphate + ADP ⇌ N-acetyl-beta-D-glucosamine + ATP  (intracellular)
   Genes: MetaCyc_GHM1_1194_MONOMER

414. MNXR24324_i, EC 3.1.13.1
   AMP + RNase II substrate with no poly-A tail ⇌ RNase II poly-A substrate mRNA  (intracellular)
   Genes: MetaCyc_GHM1_1826_MONOMER or MetaCyc_GHM1_1574_MONOMER

415. MNXR22478_i, EC 3.2.1.1
   starch + H2O ⇌ a large-branched glucan  (intracellular)
   Genes: MetaCyc_GHM1_482_MONOMER or MetaCyc_GHM1_816_MONOMER or MetaCyc_GHM1_1642_MONOMER

416. MNXR19648_i, EC 3.1.21.2
   an AP(apurinic or apyrimidinic) site created by glycosylic bond cleavage ⇌ AP site removed from DNA  (intracellular)
   Genes: MetaCyc_GHM1_1460_MONOMER

417. MNXR9339_i, EC 3.1.3.73
   H2O + adenosylcobalamin 5'-phosphate ⇌ adenosylcobalamin + phosphate  (intracellular)

418. UDP-N-acetyl-D-mannosamine:N-acetyl-beta-D-glucosaminyldiphosphoundecaprenol beta-1,4-N-acetylmannosaminyltransferase (MNXR56891_i), EC 2.4.1.187
   H(+) + UDP + N-acetyl-beta-D-mannosaminyl-(1->4)-N-acetyl-D-glucosaminyl undecaprenyl diphosphate ⇌ N-acetyl-D-glucosaminyldiphospho-ditrans,octacis-undecaprenol + UDP-N-acetyl-alpha-D-mannosamine  (intracellular)
   Genes: MetaCyc_GHM1_1390_MONOMER

419. MNXR62606_i, EC 3.1.1.29
   H2O + Asn-tRNA(Asn) ⇌ 2 H(+) + L-asparagine zwitterion + tRNA(Asn)  (intracellular)
   Genes: MetaCyc_GHM1_174_MONOMER

420. MNXR61873_i, EC 3.1.1.29
   H2O + N-substituted aminoacyl-tRNA ⇌ an N-substituted amino acid + polynucleotide  (intracellular)
   Genes: MetaCyc_GHM1_174_MONOMER

421. MNXR55552_i, EC 2.7.6.5
   H(+) + guanosine 3',5'-bis(diphosphate) + AMP ⇌ ATP + GDP(2-)  (intracellular)
   Genes: MetaCyc_GHM1_1371_MONOMER

422. MNXR63988_i, EC 1.17.4.-
   H2O + dGDP + an oxidized NrdH glutaredoxin-like protein ⇌ GDP(2-) + a reduced NrdH glutaredoxin-like protein  (intracellular)

423. MNXR62119_i, EC 1.17.4.-
   CDP + an oxidized NrdH glutaredoxin-like protein ⇌ H2O + dCDP + a reduced NrdH glutaredoxin-like protein  (intracellular)

424. MNXR63986_i, EC 1.17.4.-
   UDP + a reduced NrdH glutaredoxin-like protein ⇌ H2O + dUDP + an oxidized NrdH glutaredoxin-like protein  (intracellular)

425. MNXR63987_i, EC 1.17.4.-
   H2O + dADP + an oxidized NrdH glutaredoxin-like protein ⇌ ADP + a reduced NrdH glutaredoxin-like protein  (intracellular)

426. MNXR10991_i, EC 3.5.2.2
   H(+) + N-carbamoylglycine ⇌ hydantoin + H2O  (intracellular)
   Genes: MetaCyc_GHM1_125_MONOMER

427. MNXR49662_i, EC 3.2.1.4
   cellodextrin ⇌ cellulose + H2O  (intracellular)
   Genes: MetaCyc_GHM1_735_MONOMER or MetaCyc_GHM1_811_MONOMER or MetaCyc_GHM1_1064_MONOMER or MetaCyc_GHM1_1279_MONOMER or MetaCyc_GHM1_102_MONOMER

428. MNXR2316_i, EC 6.3.3.2
   (6R)-5,10-methenyltetrahydrofolate + ADP + phosphate ⇌ (6S)-5-formyltetrahydrofolate(2-) + ATP  (intracellular)

429. MNXR62033_i, EC 5.4.99.2
   (R)-methylmalonyl-CoA ⇌ succinyl-CoA  (intracellular)
   Genes: MetaCyc_GHM1_1923_MONOMER

430. MNXR64187_i, EC 6.2.1.5
   ADP + phosphate + succinyl-CoA ⇌ CoA + succinate(2-) + ATP  (intracellular)
   Genes: MetaCyc_GHM1_1933_MONOMER

431. MNXR19579_i, EC 2.7.13.3
   H(+) + a protein N-phospho-L-histidine + ADP ⇌ ATP + a [protein]-L-histidine  (intracellular)
   Genes: MetaCyc_GHM1_963_MONOMER or MetaCyc_GHM1_1885_MONOMER or MetaCyc_GHM1_1557_MONOMER or MetaCyc_GHM1_1901_MONOMER

432. MNXR63326_i
   H2O + 1D-myo-inositol (2) monophosphate ⇌ myo-inositol + phosphate  (intracellular)

433. MNXR37344_i, EC 3.1.3.25
   H2O + myo-inositol monophosphate ⇌ myo-inositol + phosphate  (intracellular)
   Genes: MetaCyc_GHM1_1227_MONOMER

434. MNXR58022_i, EC 3.1.3.25
   H2O + 1D-myo-inositol 6-phosphate(2-) ⇌ myo-inositol + phosphate  (intracellular)

435. MNXR62244_i, EC 3.1.3.25
   myo-inositol + phosphate ⇌ 1D-myo-inositol (5)-monophosphate + H2O  (intracellular)

436. MNXR24138_i, EC 4.2.99.18
   a DNA containing a apyrimidinic site ⇌ a damaged DNA pyrimidine  (intracellular)
   Genes: MetaCyc_GHM1_462_MONOMER or MetaCyc_GHM1_1873_MONOMER

437. MNXR20028_i, EC 4.2.99.18
   a 3'-terminal unsaturated sugar + a 5'-phosphopolynucleotide ⇌ a DNA containing abasic site  (intracellular)
   Genes: MetaCyc_GHM1_462_MONOMER or MetaCyc_GHM1_1873_MONOMER

438. MNXR61838_i, EC 5.99.1.3
   ATP + double-stranded DNA ⇌ a negatively supercoiled DNA + ADP + phosphate  (intracellular)
   Genes: MetaCyc_GHM1_717_MONOMER or MetaCyc_GHM1_1239_MONOMER

439. MNXR20040_i, EC 5.99.1.2
   a negatively supercoiled DNA ⇌ a relaxed DNA  (intracellular)
   Genes: MetaCyc_GHM1_1077_MONOMER

440. MNXR19906_i, EC 3.4.21.88
   cleaved repressor LexA ⇌ repressor LexA  (intracellular)
   Genes: MetaCyc_GHM1_1237_MONOMER

441. MNXR24194_i, EC 5.99.1.-
   a DNA segment ⇌ a DNA segment in reverse orientation  (intracellular)
   Genes: MetaCyc_GHM1_418_MONOMER

442. MNXR20792_i
   (S)-4,5-dihydroxypentane-2,3-dione ⇌ (2S,4S)-2-methyl-2,4-dihydroxydihydrofuran-3-one  (intracellular)

443. MNXR20794_i
   H2O + (2S,4S)-2-methyl-2,4-dihydroxydihydrofuran-3-one ⇌ (2S,4S)-2-methyl-2,3,3,4-tetrahydroxytetrahydrofuran  (intracellular)

444. MNXR62124_i
   (S)-4,5-dihydroxypentane-2,3-dione ⇌ (2R,4S)-2-methyl-2,4-dihydroxydihydrofuran-3-one  (intracellular)

445. MNXR62125_i
   H2O + (2R,4S)-2-methyl-2,4-dihydroxydihydrofuran-3-one ⇌ (2R,4S)-2-methyltetrahydrofuran-2,3,3,4-tetrol  (intracellular)

446. BIOMASS_REACTION
   glycine + L-tyrosine zwitterion + L-aspartate(1-) + L-lysinium(1+) + L-threonine zwitterion + L-isoleucine zwitterion + L-leucine zwitterion + L-valine zwitterion + L-argininium(1+) + L-asparagine zwitterion + glutamate(1-) + L-glutamine zwitterion + L-proline + L-histidine zwitterion + L-alanine zwitterion + L-serine + L-cysteine zwitterion + L-methionine zwitterion + L-phenylalanine + L-tryptophan zwitterion + AMP + GMP(3-) + CMP + UMP(2-) + dAMP + dGMP(2-) + dCMP(2-) + dTMP + glycogen + ATP → ADP + phosphate + biomass  (biomass)

447. MNXR63367_i, EC 2.4.1.11
   a glucosylated glycogenin + UDP ⇌ a glucosylated glycogenin + UDP-D-glucose(2-)  (intracellular)
   Genes: MetaCyc_GHM1_82_MONOMER

448. MNXR10776_i, EC 3.1.1.13, 3.1.1.2, 3.1.1.3
   H(+) + butyrate + 1,2-dibutyrin ⇌ tributyrin + H2O  (intracellular)
   Genes: MetaCyc_GHM1_980_MONOMER

449. MNXR24798_i, EC 2.7.8.12
   a prenyl-P-P-GlcNAc-ManNAc-P-Gro-(P-Gro)n + CDP-glycerol(2-) ⇌ a prenyl-P-P-GlcNAc-ManNAc-P-Gro-(P-Gro)n + CMP  (intracellular)
   Genes: MetaCyc_GHM1_1126_MONOMER

450. MNXR20180_i, EC 1.3.8.1
   crotonoyl-CoA(4-) + a reduced electron-transfer flavoprotein ⇌ an oxidized electron-transfer flavoprotein + butanoyl-CoA  (intracellular)

451. MNXR20413_i, EC 1.3.8.-
   an oxidized electron-transfer flavoprotein + glutaryl-CoA(5-) ⇌ a reduced electron-transfer flavoprotein + trans-glutaconyl-CoA  (intracellular)

452. MNXR61623_i, EC 2.8.3.9
   acetoacetate + butanoyl-CoA ⇌ butyrate + acetoacetyl-CoA  (intracellular)
   Genes: MetaCyc_GHM1_1188_MONOMER